lane122s000519_bin.2.s (franciscozorrilla/soil_auxo): Murein Recycling
Organism: an organism or community that the file does not name
24 reactions and 12 genes.
The model file names no subsystems; reactions are grouped by the subsystem or pathway that their identifiers have in BiGG, VMH, KEGG or MetaCyc, so a group may be only a fragment of its pathway.

- H2O + Two disacharide linked murein units, pentapeptide crosslinked tetrapeptide (A2pm->D-ala) (middle of chain) => Two linked disacharide pentapeptide and tetrapeptide murein units (uncrosslinked, middle of chain) in the periplasm. Murein D,D-endopeptidase (murein5px4p) (periplasm), encoded by NODE_3_length_725751_cov_64_567532_793. MetaNetX MNXR101436.
- H2O + Three disacharide linked murein units (tetrapeptide crosslinked tetrapeptide (A2pm->D-ala) & tetrapeptide corsslinked tetrapeptide (A2pm->D-ala)) (middle of chain) => Three disacharide linked murein units (tetrapeptide crosslinked tetrapeptide (A2pm->D-ala), one uncrosslinked tetrapaptide) (middle of chain) in the periplasm. Murein D,D-endopeptidase (murein4px4px4p) (periplasm), encoded by NODE_3_length_725751_cov_64_567532_793. MetaNetX MNXR143211.
- Three disacharide linked murein units (tetrapeptide crosslinked tetrapeptide (A2pm->D-ala), one uncrosslinked tetrapaptide) (middle of chain) => N-Acetyl-D-glucosamine(anhydrous)N-Acetylmuramyl-tetrapeptide + Two disacharide linked murein units, tetrapeptide corsslinked tetrapeptide (A2pm->D-ala) (middle of chain) in the periplasm. Murein lytic transglycosylase (murein4px4p4p) (periplasm), encoded by NODE_2_length_783444_cov_68_266427_547. MetaNetX MNXR143248.
- N-Acetyl-D-glucosamine(anhydrous)N-Acetylmuramyl-tetrapeptide + H2O => L-alanine-D-glutamate-meso-2,6-diaminoheptanedioate-D-alanine + N-Acetyl-D-glucosamine(anhydrous)N-Acetylmuramic acid in the periplasm. N-Acetyl-D-glucosamine(anhydrous)N-Acetylmuramyl-tetrapeptide amidase (periplasm), no gene assigned. MetaNetX MNXR95546.
- L-alanine-D-glutamate-meso-2,6-diaminoheptanedioate-D-alanine [periplasm] + ATP [cytosol] + H2O [cytosol] => L-alanine-D-glutamate-meso-2,6-diaminoheptanedioate-D-alanine [cytosol] + ADP [cytosol] + H+ [cytosol] + Phosphate [cytosol]. Tetrapeptide (LalaDgluMdapDala) transport via ABC system (periplasm), encoded by NODE_2_length_783444_cov_68_266427_442 and NODE_2_length_783444_cov_68_266427_563 and NODE_6_length_203114_cov_75_862872_208. MetaNetX MNXR95050.
- L-alanine-D-glutamate-meso-2,6-diaminoheptanedioate-D-alanine + H2O => L-alanine-D-glutamate-meso-2,6-diaminoheptanedioate + D-Alanine in the cytosol. Tetrapeptide L,D-carboxypeptidase, encoded by NODE_1_length_853921_cov_84_003566_608 or NODE_2_length_783444_cov_68_266427_445. MetaNetX MNXR95049.
- L-alanine-D-glutamate-meso-2,6-diaminoheptanedioate + H2O => Meso-2,6-Diaminoheptanedioate + L-alanine-D-glutamate in the cytosol. L-alanyl-gamma-D-glutamyl-meso-diaminopimelate hydrolase, no gene assigned. MetaNetX MNXR101002.
- L-alanine-D-glutamate <=> L-alanine-L-glutamate in the cytosol. L-alanyl-gamma-glutamate epimerase (EC 5.1.1.20), no gene assigned. Rhea 28394, 28395; KEGG R10938; MetaNetX MNXR95690.
- L-alanine-L-glutamate + H2O => L-Alanine + L-Glutamate in the cytosol. L-alanyl-gamma-L-glutamate peptidase (EC 3.4.13.18), encoded by NODE_3_length_725751_cov_64_567532_467. Rhea 29335, 29336; MetaNetX MNXR101011.
- N-Acetyl-D-glucosamine(anhydrous)N-Acetylmuramyl-tetrapeptide [periplasm] + H+ [periplasm] => N-Acetyl-D-glucosamine(anhydrous)N-Acetylmuramyl-tetrapeptide [cytosol] + H+ [cytosol]. GlcNAc-anhMurNAc tetrapeptide transport in via proton symport (periplasm), no gene assigned. MetaNetX MNXR95549.
- N-Acetyl-D-glucosamine(anhydrous)N-Acetylmuramyl-tetrapeptide + H2O => D-Alanine + N-Acetyl-D-glucosamine(anhydrous)N-Acetylmuramyl-tripeptide in the cytosol. N-Acetyl-D-glucosamine(anhydrous)N-Acetylmuramyl-tetrapeptide L,D-carboxypeptidase, encoded by NODE_1_length_853921_cov_84_003566_608 or NODE_2_length_783444_cov_68_266427_445. MetaNetX MNXR95547.
- N-Acetyl-D-glucosamine(anhydrous)N-Acetylmuramyl-tripeptide + H2O => N-Acetyl-D-glucosamine + 1,6-anhydrous-N-Acetylmuramyl-tripeptide in the cytosol. N-Acetyl-D-glucosamine(anhydrous)N-Acetylmuramyl-tripeptide beta -1,4-N-acetylglucosaminidase, no gene assigned. MetaNetX MNXR95544.
- N-Acetyl-D-glucosamine + ATP => N-Acetyl-D-glucosamine 6-phosphate + ADP + H+ in the cytosol. N-acetylglucosamine kinase (EC 2.7.1.59), no gene assigned. Rhea 17417, 17418; KEGG R01201; MetaNetX MNXR95249.
- 1,6-anhydrous-N-Acetylmuramyl-tripeptide + H2O => L-alanine-D-glutamate-meso-2,6-diaminoheptanedioate + 1,6-anhydrous-N-Acetylmuramate in the cytosol. Anhydrous-N-Acetylmuramyl-tripeptide amidase, no gene assigned. MetaNetX MNXR95792.
- 1,6-anhydrous-N-Acetylmuramate + ATP + H2O => N-acetylmuramate 6-phosphate + ADP + H+ in the cytosol. 1,6-anhydrous-N-Acetylmuramate kinase, no gene assigned. MetaNetX MNXR95840.
- N-Acetyl-D-glucosamine(anhydrous)N-Acetylmuramyl-tetrapeptide + H2O => N-Acetyl-D-glucosamine + 1,6-anhydrous-N-Acetylmuramyl-tetrapeptide in the cytosol. N-Acetyl-D-glucosamine(anhydrous)N-Acetylmuramyl-tetrapeptide beta -1,4-N-acetylglucosaminidase, no gene assigned. MetaNetX MNXR95548.
- 1,6-anhydrous-N-Acetylmuramyl-tetrapeptide + H2O => D-Alanine + 1,6-anhydrous-N-Acetylmuramyl-tripeptide in the cytosol. Anhydrous-N-Acetylmuramyl-tetrapeptide L,D-carboxypeptidase, encoded by NODE_1_length_853921_cov_84_003566_608 or NODE_2_length_783444_cov_68_266427_445. MetaNetX MNXR95794.
- H2O + Two disacharide linked murein units, tetrapeptide corsslinked tetrapeptide (A2pm->D-ala) (middle of chain) => Two linked disacharide tetrapeptide murein units (uncrosslinked, middle of chain) in the periplasm. Murein D,D-endopeptidase (murein4px4p) (periplasm), encoded by NODE_3_length_725751_cov_64_567532_793. MetaNetX MNXR143210.
- Two linked disacharide tetrapeptide murein units (uncrosslinked, middle of chain) => 2 N-Acetyl-D-glucosamine(anhydrous)N-Acetylmuramyl-tetrapeptide in the periplasm. Murein lytic transglycosylase (murein4p4p) (periplasm), encoded by NODE_2_length_783444_cov_68_266427_547. MetaNetX MNXR143245.
- H2O + Two disacharide linked murein units, pentapeptide corsslinked tripeptide (A2pm->A2pm) (middle of chain) => Two linked disacharide pentapeptide and tripeptide murein units (uncrosslinked, middle of chain) in the periplasm. Murein L,D-endopeptidase (murein5px3p) (periplasm), encoded by NODE_1_length_853921_cov_84_003566_532 or NODE_2_length_783444_cov_68_266427_67 or NODE_3_length_725751_cov_64_567532_555 or NODE_4_length_238119_cov_77_412310_108. MetaNetX MNXR143243.
- Two linked disacharide tetrapeptide and tripeptide murein units (uncrosslinked, middle of chain) => N-Acetyl-D-glucosamine(anhydrous)N-Acetylmuramyl-tripeptide + N-Acetyl-D-glucosamine(anhydrous)N-Acetylmuramyl-tetrapeptide in the periplasm. Murein lytic transglycosylase (murein4p3p) (periplasm), encoded by NODE_2_length_783444_cov_68_266427_547. MetaNetX MNXR143246.
- N-Acetyl-D-glucosamine(anhydrous)N-Acetylmuramyl-tripeptide + H2O => L-alanine-D-glutamate-meso-2,6-diaminoheptanedioate + N-Acetyl-D-glucosamine(anhydrous)N-Acetylmuramic acid in the periplasm. N-Acetyl-D-glucosamine(anhydrous)N-Acetylmuramyl-tripeptide amidase (periplasm), no gene assigned. MetaNetX MNXR95543.
- L-alanine-D-glutamate-meso-2,6-diaminoheptanedioate [periplasm] + ATP [cytosol] + H2O [cytosol] => L-alanine-D-glutamate-meso-2,6-diaminoheptanedioate [cytosol] + ADP [cytosol] + H+ [cytosol] + Phosphate [cytosol]. Tripeptide (LalaDgluMdap) transport via ABC system (periplasm), encoded by NODE_2_length_783444_cov_68_266427_442 and NODE_2_length_783444_cov_68_266427_563 and NODE_6_length_203114_cov_75_862872_208. MetaNetX MNXR94970.
- Two linked disacharide tripeptide murein units (uncrosslinked, middle of chain) => 2 N-Acetyl-D-glucosamine(anhydrous)N-Acetylmuramyl-tripeptide in the periplasm. Murein lytic transglycosylase (murein3p3p) (periplasm), encoded by NODE_2_length_783444_cov_68_266427_547. MetaNetX MNXR143247.